A KEGG organism pathway
Organism: Streptococcus pneumoniae G54 (serotype 19F) (Prokaryotes > Bacteria > Bacilli > Streptococcus)
Genes are placed on KEGG's reference pathway by orthology. The organism may not use every step.

[Reactions]
  D-Fructose 6-phosphate <=> D-Mannose 6-phosphate. D-Mannose 6-phosphate <=> D-Fructose 6-phosphate (R00772, EC 5.3.1.8). Catalysed by mannose-6-phosphate isomerase: SPG_0668.
  D-Fructose => D-Fructose 6-phosphate. ATP + D-Fructose <=> ADP + D-Fructose 6-phosphate (R00760, EC 2.7.1.4). Catalysed by fructokinase: SPG_1626.
  D-Fructose 6-phosphate => D-Fructose 1,6-bisphosphate. ATP + D-Fructose 6-phosphate <=> ADP + D-Fructose 1,6-bisphosphate (R00756, EC 2.7.1.11). Catalysed by 6-phosphofructokinase 1: pfkA (SPG_0822).
  D-Fructose 1,6-bisphosphate <=> D-Glyceraldehyde 3-phosphate. D-Fructose 1,6-bisphosphate <=> Glycerone phosphate + D-Glyceraldehyde 3-phosphate (R01068, EC 4.1.2.13). Catalysed by fructose-bisphosphate aldolase, class II: fba (SPG_0549).
  D-Glyceraldehyde 3-phosphate <=> Glycerone phosphate (R01015, EC 5.3.1.1). Catalysed by triosephosphate isomerase (TIM): tpiA (SPG_1500).
  D-Fructose 1-phosphate <=> Glycerone phosphate + D-Glyceraldehyde (R02568, EC 4.1.2.13). Catalysed by fructose-bisphosphate aldolase, class II: fba.
  D-Fructose 1-phosphate => D-Fructose 1,6-bisphosphate. ATP + D-Fructose 1-phosphate <=> ADP + D-Fructose 1,6-bisphosphate (R13203, EC 2.7.1.56). Catalysed by 1-phosphofructokinase: SPG_0800.
  D-Fructose => D-Fructose 1-phosphate. Protein N(pi)-phospho-L-histidine + D-Fructose <=> Protein histidine + D-Fructose 1-phosphate (R03232, EC 2.7.1.202). Catalysed by fructose PTS system EIIBC or EIIC component: SPG_0801.
  D-Mannose => D-Mannose 6-phosphate. Protein N(pi)-phospho-L-histidine + D-Mannose <=> Protein histidine + D-Mannose 6-phosphate (R02630, EC 2.7.1.191). Catalysed by mannose PTS system EIIA component: SPG_0068; mannose PTS system EIIAB component: SPG_0267; mannose PTS system EIIC component: SPG_0266, SPG_0066; mannose PTS system EIID component: SPG_0067, SPG_0265.
  L-Rhamnulose => L-Rhamnulose 1-phosphate. ATP + L-Rhamnulose <=> ADP + L-Rhamnulose 1-phosphate (R03014, EC 2.7.1.5). Catalysed by rhamnulokinase: SPG_2108.
  L-Fucose <=> L-Fuculose (R03163, EC 5.3.1.25, 5.3.1.3). Catalysed by L-fucose/D-arabinose isomerase: SPG_2098.
  L-Fuculose 1-phosphate => (S)-Lactaldehyde + Glycerone phosphate. L-Fuculose 1-phosphate <=> Glycerone phosphate + (S)-Lactaldehyde (R02262, EC 4.1.2.17). Catalysed by L-fuculose-phosphate aldolase: SPG_2099.
  D-Mannitol 1-phosphate <=> D-Fructose 6-phosphate. D-Mannitol 1-phosphate + NAD+ <=> D-Fructose 6-phosphate + NADH + H+ (R00758, EC 1.1.1.17). Catalysed by mannitol-1-phosphate 5-dehydrogenase: SPG_0365.
  Mannitol => D-Mannitol 1-phosphate. Protein N(pi)-phospho-L-histidine + Mannitol <=> Protein histidine + D-Mannitol 1-phosphate (R02704, EC 2.7.1.197). Catalysed by mannitol PTS system EIIA component: SPG_0364; mannitol PTS system EIICBA or EIICB component: SPG_0362.

[Compounds on the reference map, across all species]
D-Fructose 6-phosphate; D-Fructose; GDP-mannose; Glycerone phosphate; D-Glyceraldehyde 3-phosphate; D-Mannose; (S)-Lactate; L-Sorbose; alpha-D-Glucose; D-Mannose 6-phosphate; GDP-L-fucose; D-Fructose 1,6-bisphosphate; Mannitol; (S)-Lactaldehyde; Mannan; L-Rhamnose; D-Glyceraldehyde; D-Mannose 1-phosphate; D-Mannitol 1-phosphate; beta-D-Fructose 2,6-bisphosphate; D-Sorbitol; L-Rhamnulose; GDP-D-mannuronate; L-Fucose; D-Fructose 1-phosphate; Sorbitol 6-phosphate; L-Fuculose 1-phosphate; L-Rhamnulose 1-phosphate; GDP-4-dehydro-6-deoxy-D-mannose; Fructan; D-Allose; L-Fuconate; L-Fuculose; (Alginate)n; L-Rhamnonate; L-Rhamnofuranose; 1,4-beta-D-Mannan; Sorbose 1-phosphate; D-Allose 6-phosphate; GDP-6-deoxy-D-talose; L-Fucose 1-phosphate; L-Rhamnono-1,4-lactone; GDP-6-deoxy-D-mannose; beta-D-Fructose 2-phosphate; 2-Dehydro-3-deoxy-L-fuconate; 2-Dehydro-3-deoxy-L-rhamnonate; (beta-D-Mannuronate)n; Oligouronide with 4-deoxy-alpha-L-erythro-hex-4-enopyranuronosyl group; ADP-mannose; 2-(alpha-D-Mannosyl)-3-phosphoglycerate; 2-O-(alpha-D-Mannosyl)-D-glycerate; L-Fucono-1,5-lactone; D-Allulose 6-phosphate; 2,4-Diketo-3-deoxy-L-fuconate; beta-L-Fucopyranose

The pathway described above: Fructose and mannose metabolism - Streptococcus pneumoniae G54 (serotype 19F)
KEGG pathway spx00051
Class: Metabolism > Carbohydrate metabolism

[Related pathways]
  Glycolysis / Gluconeogenesis; Galactose metabolism; Ascorbate and aldarate metabolism; Amino sugar and nucleotide sugar metabolism; Pyruvate metabolism
